# Cardiolipin Biosynthesis CL(12:0/i-12:0/18:0/21:0) (PW194445)

Organism: Homo sapiens
Category: Metabolic

## Summary
Cardiolipin (CL) is an important component of the inner mitochondrial membrane where it constitutes about 20% of the total lipid composition. It is essential for the optimal function of numerous enzymes that are involved in mitochondrial energy metabolism (Wikipedia). Cardiolipin biosynthesis occurs mainly in the mitochondria, but there also exists an alternative synthesis route for CDP-diacylglycerol that takes place in the endoplasmic reticulum. This second route may supplement this pathway. All membrane-localized enzymes are coloured dark green in the image. First, dihydroxyacetone phosphate (or glycerone phosphate) from glycolysis is used by the cytosolic enzyme glycerol-3-phosphate dehydrogenase [NAD(+)] to synthesize sn-glycerol 3-phosphate. Second, the mitochondrial outer membrane enzyme glycerol-3-phosphate acyltransferase esterifies an acyl-group to the sn-1 position of sn-glycerol 3-phosphate to form 1-acyl-sn-glycerol 3-phosphate (lysophosphatidic acid or LPA). Third, the enzyme 1-acyl-sn-glycerol-3-phosphate acyltransferase converts LPA into phosphatidic acid (PA or 1,2-diacyl-sn-glycerol 3-phosphate) by esterifying an acyl-group to the sn-2 position of the glycerol backbone. PA is then transferred to the inner mitochondrial membrane to continue cardiolipin synthesis. Fourth, magnesium-dependent phosphatidate cytidylyltransferase catalyzes the conversion of PA into CDP-diacylglycerol. Fifth, CDP-diacylglycerol--glycerol-3-phosphate 3-phosphatidyltransferase synthesizes phosphatidylglycerophosphate (PGP). Sixth, phosphatidylglycerophosphatase and protein-tyrosine phosphatase dephosphorylates PGP to form phosphatidylglycerol (PG). Last, cardiolipin synthase catalyzes the synthesis of cardiolipin by transferring a phosphatidyl group from a second CDP-diacylglycerol to PG. It requires a divalent metal cation cofactor.

## References
PMID 16678169, PMID 21173190, PMID 22409430, PMID 18238778, PMID 16460752